apicidin F biosynthesis in an organism or community that the file does not name
Subsystem of iHQW-TK_v2 (1) (AlCenme1/SM-GSMM-H.walsbyi), a genome-scale metabolic model of an organism or community that the file does not name. It holds 1 reaction.
The model file names no subsystems; reactions are grouped by the subsystem or pathway that their identifiers have in BiGG, VMH, KEGG or MetaCyc, so a group may be only a fragment of its pathway.

Boundary reactions, extracellular space, both ways: Staphyloferrin B.